One subsystem of AGORA2 Staphylococcus lugdunensis VCU139, a genome-scale metabolic model of Staphylococcus lugdunensis VCU139, version 2.01: 14 reactions and 14 genes.

1. S-Adenosyl-L-methionine:zymosterol C-methyltransferase
   S-Adenosyl-L-methionine + zymosterol <-> S-Adenosyl-L-homocysteine + Fecosterol + H+  (cytosol)
   Genes: SEVCU139_RS07705 or AL499_RS01965

2. S-Adenosyl-L-methionine: Cycloartenol Methyltransferase
   S-Adenosyl-L-methionine + Cycloartenol <-> 24-Methylenecycloartanol + S-Adenosyl-L-homocysteine + H+  (cytosol)
   Genes: AL499_RS01965 or SEVCU139_RS07705

3. Deoxylimonate A-ring-lactonohydrolase
   Deoxylimonate + H2O <-> Deoxylimononic acid D-ring-lactone + H+  (cytosol)
   Genes: SEVCU139_RS07365 or AL499_RS00210 or AL499_RS02325 or SEVCU139_RS02420

4. hydroxycinnamoyl-CoA:anthocyanidin 3,5-diglucoside 5-O-glucoside-6-O-hydroxycinnamoyltransferase
   Caffeoyl-CoA + Pelargonidin 3,5-di-beta-D-glucoside <-> CoA + H+ + Pelargonidin 3-glucoside 5-caffeoylglucoside  (cytosol)
   Genes: SEVCU139_RS00285

5. hydroxycinnamoyl-CoA:anthocyanidin 3,5-diglucoside 5-O-glucoside-6-O-hydroxycinnamoyltransferase
   Caffeoyl-CoA + Delphinidin 3,5-diglucoside <-> CoA + Delphinidin 3-glucoside 5-caffoyl-glucoside + H+  (cytosol)
   Genes: SEVCU139_RS00285

6. hydroxycinnamoyl-CoA:anthocyanidin 3,5-diglucoside 5-O-glucoside-6-O-hydroxycinnamoyltransferase
   4-coumaroyl-CoA(4-) + Pelargonidin 3,5-di-beta-D-glucoside <-> Pelargonidin 3-O-beta-D-glucoside 5-O-(6-coumaroyl-beta-D-glucoside) + CoA  (cytosol)
   Genes: SEVCU139_RS00285

7. hydroxycinnamoyl-CoA:anthocyanidin 3,5-diglucoside 5-O-glucoside-6-O-hydroxycinnamoyltransferase
   4-coumaroyl-CoA(4-) + Delphinidin 3,5-diglucoside <-> Delphinidin 3-O-beta-D-glucoside 5-O-(6-coumaroyl-beta-D-glucoside) + CoA  (cytosol)
   Genes: SEVCU139_RS00285

8. hydroxycinnamoyl-CoA:anthocyanidin 3,5-diglucoside 5-O-glucoside-6-O-hydroxycinnamoyltransferase
   Caffeoyl-CoA + Cyanin <-> Cyanidin 3-glucoside 5-caffeoylglucoside + CoA + H+  (cytosol)
   Genes: SEVCU139_RS00285

9. hydroxycinnamoyl-CoA:anthocyanidin 3,5-diglucoside 5-O-glucoside-6-O-hydroxycinnamoyltransferase
   4-coumaroyl-CoA(4-) + Cyanin <-> Cyanidin 3-O-beta-D-glucoside 5-O-(6-coumaroyl-beta-D-glucoside) + CoA  (cytosol)
   Genes: SEVCU139_RS00285

10. (R)-mandelate:NAD+ 2-oxidoreductase
   NAD+ + (R)-Mandelate <-> Benzoylformate + H+ + NADH  (cytosol)
   Genes: AL499_RS01800 or SEVCU139_RS08665

11. (R)-(+)-Citronellal:NAD+ Oxidoreductase
   H2O + NAD+ + (R)-(+)-Citronellal <-> Citronellate + 2 H+ + NADH  (cytosol)
   Genes: SEVCU139_RS08665 or AL499_RS01800

12. (S)-(-)-Citronellal:NAD+ Oxidoreductase
   H2O + NAD+ + (S)-3,7-Dimethyloct-6-enal <-> Citronellate + 2 H+ + NADH  (cytosol)
   Genes: SEVCU139_RS08665 or AL499_RS01800

13. violaxanthin-neoxanthin isomerase (epoxide-opening)
   Violaxanthin <-> Neoxanthin  (cytosol)
   Genes: AL499_RS04370 or SEVCU139_RS09185 or AL499_RS06395 or AL499_RS09460 or AL499_RS07290

14. violaxanthin-neoxanthin isomerase (epoxide-opening)
   9-cis-Neoxanthin <-> 9-cis-Violaxanthin  (cytosol)
   Genes: SEVCU139_RS09185 or AL499_RS06395 or AL499_RS04370 or AL499_RS07290 or AL499_RS09460

Genes: SEVCU139_RS07705, AL499_RS01965, SEVCU139_RS07365, AL499_RS00210, AL499_RS02325, SEVCU139_RS02420, SEVCU139_RS00285, AL499_RS01800, SEVCU139_RS08665, AL499_RS04370, SEVCU139_RS09185, AL499_RS06395, AL499_RS09460, AL499_RS07290

Subsystem: Flavonoid, isoflavonoid, and polyphenol metabolism